AGORA2 Bacillus cereus VDM062: Geraniol degradation
Organism: Bacillus cereus VDM062
3 reactions and 8 genes.

1. geranyl-diphosphate diphosphate-lyase [(3R)-linalool-forming] (GDPDPL)
   Geranyl diphosphate + Water ⇌ (3R)-Linalool + Diphosphate  (cytosol)
   Genes: IKS_RS20815 or WP_000684753.1

2. geranial:NAD+ oxidoreductase (GRNLOR)
   Water + Nicotinamide adenine dinucleotide + trans-Citral ⇌ Geranic acid + 2 proton + Nicotinamide adenine dinucleotide - reduced  (cytosol)
   Genes: WP_002014577.1 or IKS_RS10350 or IKS_RS16630 or WP_002189587.1

3. 3-hydroxy-5-methylhex-4-enoyl-CoA:NAD+ oxidoreductase (HMHOR)
   3-Hydroxy-5-methylhex-4-enoyl-CoA + Nicotinamide adenine dinucleotide ⇌ 5-Methyl-3-oxo-4-hexenoyl-CoA + proton + Nicotinamide adenine dinucleotide - reduced  (cytosol)
   Genes: WP_002191102.1 or IKS_RS04050